One subsystem of Bacteroides_stercoris (ChildrenGutMicrobialGEMs), a genome-scale metabolic model of Bacteroides stercoris: 13 reactions.

1. beta-D-Glucose-6-phosphate:NADP+ 1-oxoreductase, EC 1.1.1.49
   NADP + beta-D-Glucose 6-phosphate <-> H+ + NADPH + 6-phospho-D-glucono-1-5-lactone  (cyrosol)

2. 6-Phospho-D-glucono-1,5-lactone lactonohydrolase, EC 3.1.1.31
   H2O + 6-phospho-D-glucono-1-5-lactone -> H+ + 6-Phospho-D-gluconate  (cyrosol)

3. 6-Phospho-D-gluconate:NADP+ 2-oxidoreductase (decarboxylating), EC 1.1.1.44
   NADP + 6-Phospho-D-gluconate -> CO2 + NADPH + D-Ribulose5-phosphate  (cyrosol)

4. D-Ribulose-5-phosphate 3-epimerase, EC 5.1.3.1
   D-Ribulose5-phosphate <-> D-Xylulose5-phosphate  (cyrosol)

5. Sedoheptulose-7-phosphate:D-glyceraldehyde-3-phosphate, EC 2.2.1.1
   Glyceraldehyde3-phosphate + Sedoheptulose7-phosphate <-> D-Xylulose5-phosphate + ribose-5-phosphate  (cyrosol)

6. ATP:D-ribose 5-phosphotransferase, EC 2.7.1.15
   ATP + D-Ribose <-> ADP + ribose-5-phosphate  (cyrosol)

7. ATP:D-ribose-5-phosphate pyrophosphotransferase, EC 2.7.6.1
   ATP + ribose-5-phosphate <-> AMP + PRPP  (cyrosol)

8. D-Ribose-5-phosphate ketol-isomerase, EC 5.3.1.6
   ribose-5-phosphate <-> D-Ribulose5-phosphate  (cyrosol)

9. Deoxyribokinase, EC 2.7.1.15
   ADP + deoxyribose-5-phosphate <-> ATP + Thyminose  (cyrosol)

10. ATP:2-dehydro-3-deoxy-D-gluconate 6-phosphotransferase, EC 2.7.1.45
   ATP + 2-keto-3-deoxygluconate <-> ADP + 2-Keto-3-deoxy-6-phosphogluconate  (cyrosol)

11. 2-dehydro-3-deoxy-D-gluconate-6-phosphate, EC 4.1.2.-
   2-Keto-3-deoxy-6-phosphogluconate <-> Glyceraldehyde3-phosphate + Pyruvate  (cyrosol)

12. Sedoheptulose-7-phosphate:D-glyceraldehyde-3-phosphate, EC 2.2.1.2
   Glyceraldehyde3-phosphate + Sedoheptulose7-phosphate <-> D-fructose-6-phosphate + D-Erythrose4-phosphate  (cyrosol)

13. 2-Deoxy-D-ribose-5-phosphate acetaldehyde-lyase, EC 4.1.2.4
   deoxyribose-5-phosphate <-> Acetaldehyde + Glyceraldehyde3-phosphate  (cyrosol)

Subsystem: Pentose phosphate pathway